Exchange and demand reactions in an organism or community that the file does not name
Subsystem of 2872_or_mb1_mdr_rdr_dp_mb2_lib_bz_fix (JorgeAEP/JorgeEspejel_MasterThesis), a genome-scale metabolic model of an organism or community that the file does not name. It holds 263 reactions.

Boundary reactions, extracellular space, both ways: 1,2-Diacyl-sn-glycerol (dihexadecanoyl, n-C16:0); 1,2-Diacyl-sn-glycerol (dioctadecanoyl, n-C18:0); 1 Acyl sn glycerol hexadecanoate; 1 Acyl sn glycerol octadecanoate; 1 Acyl sn glycerol nC181d9; 1 Acyl sn glycerol nC182d9d12; 2-Dehydro-3-deoxy-D-gluconate; 3-Methylbutanoic acid; 4 Hydroxyphenylacetic acid C8H8O3; 5-Dehydro-D-gluconate; 3 Hydroxydodecanoic 5 en acid; 3 Hydroxyphenylbutanoic acid; 3 hydroxy 5Z 8Z tetradecedienic acid; Acetate; Acetoacetate; Acetaldehyde; N-Acetyl-D-glucosamine; N-Acetyl-L-glutamate; Cis-Aconitate; R Acetoin; Acetyl-cystine-bimane; Acetamide; Adenosine; Agmatine; Ala L asp L; Ala L glu L; L-Alanine; L alaninylhistidine; L alaninylleucine; L alaninylthreonine; L alaninyltryptophan; AMP; N-Acetyl-D-glucosamine(anhydrous)N-Acetylmuramic acid; L-Arabinose; L-Arginine; L-Asparagine; Arsenite; Arsenate; D-Aspartate; L-Aspartate; Beta Alaninamide; Bimane; R R 2 3 Butanediol; Biotin; Butyrate (n-C4:0); Butanesulfonate; Butanesulfonate; Benzoate; Benzaldehyde; Benzyl alcohol; Calcium; L-Carnosine; Catechol; Cellobiose; Cys Gly; Methanethiol; Choline; Chsterol c; Trans-Cinnamate; Citrate; Chloride; Carboxymycobactin T (R=8 carbon, final carbon is carboxyl group); CMP; CO2; Carbon monoxide; Co2+; Cytosine; Copper; Hydrogen cyanide; L-Cysteine; Cytidine; Deoxyadenosine; 1 2 Diacyl sn glycerol nC181d9; 1 2 Diacyl sn glycerol nC182d9d12; DAMP; Decanoate (n-C10:0); DCMP; Deoxycytidine; DGMP; Deoxyguanosine; Dihydroxyacetone; DIMP C10H12N4O7P; Deoxyinosine; Deoxyribose; DTMP; DUMP; Deoxyuridine; Enterochelin; Ethanolamine; Ethanesulfonate; Ethanesulfonate; Fe2+; Iron (Fe3+); Ferrypyoverdine P putida KT2440 specific; Fe-enterobactin; N-Formimidoyl-L-glutamate; D-Fructose; Fumarate; Sn-Glycero-3-phosphocholine; Glycerophosphoglycerol; Glycerophosphoserine; D-Galactose; D-Galacturonate; D-Glucose; D-Gluconate; D-Glucarate; D-Glucuronate; L-Glutamine; L-Glutamate; Gly asn L; Gly asp L; Glycine; Gly glu L; Gly pro L C7H12N2O3; Glycine betaine; Glycerol 3-phosphate; Glycerol; Glycolate; L glycinylglutamine; L glycinylglutamate; Glycylglycine; L Glycinylmethionine; Glycylphenylalanine; L glycinylserine; GMP; Guanosine; Oxidized glutathione; Reduced glutathione; Guanine; Hydrogen; Hydrogen peroxide; H2O; Hydrogen sulfide; H+; Hexadecanoate (n-C16:0); Hexanesulfonate; 3-[(3aS,4S,5R,7aS)-5-hydroxy-7a-methyl-1-oxo-octahydro-1H-indene-4-carboxylate; L-Histidine; L histidinylglycine; L histidinylhistidine; L-Homoserine; Hexanoate (n-C6:0); Hypoxanthine; Isobutyrate; Isocitrate; Indole 3 acetaldehyde; L-Isoleucine; IMP; Indole 3 acetate; Indole.
Boundary reactions, extracellular space, both ways: Myo-Inositol; Inosine; Isethionic acid; Isethionate; Potassium; D-Lactate; L-Lactate; Lactose; L-Leucine; Leucylleucine; Linoleic acid (all cis C18:2) n-6; L-Lysine; L-Malate; Maltose; Maltoheptaose; Maltohexaose; Maltotriose; Maltotetraose; D-Mannose; Melibiose; Methanol; Met L ala L C8H16N2O3S; D-Methionine; L-Methionine; Magnesium; Manganese; Molybdate; Methanesulfonate; (2R,4S)-2-methyl-2,3,3,4-tetrahydroxytetrahydrofuran; Sodium; Nicotinate; Ammonium; Nickel; Nitrite; Nitrate; Nitric oxide; O2; Octadecanoate (n-C18:0); Octadecenoate (n-C18:1); Octanoate (n-C8:0); Ornithine; Oxalate; Phenylacetaldehyde; Phthiocerol dimycocerosate A (Mtb); Phenylethyl alcohol; Phenethylamine; Pentanesulfonate; L-Phenylalanine; 10 Phenyldecanoic acid; Protoheme; 9 Phenylnonanoic acid; Phosphate; Pimelate; (R)-Pantothenate; Propionate (n-C3:0); Propanal; L-Proline; L-Prolinylglycine; Proline-histidine-glutamine tripeptide; Pentanoate; Putrescine; Pyridoxine; Pyoverdine P putida specific; Pyruvate; Raffinose; D-Ribose; L-Rhamnose; Sulfur; Salicylate; Salmochelin-S4; Salmochelin-S4-Fe-III; Selenate; L-Serine; Serine-glutamine-glycine tripeptide; Shikimate; Selenite; Sulfite; Sulfate; Spermidine; L Sorbose; Staphyloferrin A; Succinate; Sucrose; Sulfoacetate; Sulfoacetate; Triacylglycerol hexadecanoate; Triacylglycerol octadecanoate; Triacylglycerol nC181d9; Triacylglycerol nC182d9d12; D-tartrate; Taurine; Thiocyanate; Thiamin; L-Threonine; Thymidine; Toluene; Trehalose; L-Tryptophan; Thiosulfate; L-Tyrosine; UMP; Uracil; Urea; Uridine; D Valine; L-Valine; Xanthosine 5'-phosphate; Xanthosine; Zinc.
Boundary reactions, cytosol, leaves the system: 4-Hydroxy-benzyl alcohol; S-Adenosyl-4-methylthio-2-oxobutanoate; Heme O C49H56FeN4O5; Siroheme.